Lipid phosphate phosphatase-related protein type 5 (gene LPPR5, UniProt Q32ZL2, HMDBP07320, locus 1p21.3); also called PRG-5, Phosphatidic acid phosphatase 2d, Plasticity-related gene 5 protein (part 3 of 11)

Organism: Homo sapiens

Associated metabolites
PA(18:3(6Z,9Z,12Z)/20:4(6E,8Z,11Z,14Z)+=O(5)); PA(18:3(6Z,9Z,12Z)/20:4(6E,8Z,11Z,14Z)-OH(5S)); PA(18:3(6Z,9Z,12Z)/20:4(6Z,8E,10E,14Z)-2OH(5S,12R)); PA(18:3(6Z,9Z,12Z)/20:4(7E,9E,11Z,13E)-3OH(5S,6R,15S)); PA(18:3(6Z,9Z,12Z)/20:4(8Z,11Z,14Z,17Z)); PA(18:3(6Z,9Z,12Z)/20:4(8Z,11Z,14Z,17Z)-2OH(5S,6R)); PA(18:3(6Z,9Z,12Z)/20:5(5Z,8Z,10E,14Z,17Z)-OH(12)); PA(18:3(6Z,9Z,12Z)/20:5(5Z,8Z,11Z,14Z,16E)-OH(18)); PA(18:3(6Z,9Z,12Z)/20:5(5Z,8Z,11Z,14Z,16E)-OH(18R)); PA(18:3(6Z,9Z,12Z)/20:5(5Z,8Z,11Z,14Z,17Z)); PA(18:3(6Z,9Z,12Z)/20:5(6E,8Z,11Z,14Z,17Z)-OH(5)); PA(18:3(6Z,9Z,12Z)/20:5(7Z,9Z,11E,13E,17Z)-3OH(5,6,15)); PA(18:3(6Z,9Z,12Z)/22:0); PA(18:3(6Z,9Z,12Z)/22:1(13Z)); PA(18:3(6Z,9Z,12Z)/22:2(13Z,16Z)); PA(18:3(6Z,9Z,12Z)/22:4(7Z,10Z,13Z,16Z)); PA(18:3(6Z,9Z,12Z)/22:5(4Z,7Z,10Z,13Z,16Z)); PA(18:3(6Z,9Z,12Z)/22:5(4Z,7Z,10Z,13Z,19Z)-O(16,17)); PA(18:3(6Z,9Z,12Z)/22:5(7Z,10Z,13Z,16Z,19Z)); PA(18:3(6Z,9Z,12Z)/22:6(4Z,7Z,10Z,12E,16Z,19Z)-OH(14)); PA(18:3(6Z,9Z,12Z)/22:6(4Z,7Z,10Z,13E,15E,19Z)-OH(17)); PA(18:3(6Z,9Z,12Z)/22:6(4Z,7Z,10Z,13Z,16Z,19Z)); PA(18:3(6Z,9Z,12Z)/22:6(4Z,7Z,11E,13Z,15E,19Z)-2OH(10S,17)); PA(18:3(6Z,9Z,12Z)/22:6(4Z,8Z,10Z,13Z,16Z,19Z)-OH(7)); PA(18:3(6Z,9Z,12Z)/22:6(5Z,7Z,10Z,13Z,16Z,19Z)-OH(4)); PA(18:3(6Z,9Z,12Z)/22:6(5Z,8E,10Z,13Z,15E,19Z)-2OH(7S, 17S)); PA(18:3(6Z,9Z,12Z)/24:0); PA(18:3(6Z,9Z,12Z)/24:1(15Z)); PA(18:3(6Z,9Z,12Z)/5-iso PGF2VI); PA(18:3(6Z,9Z,12Z)/6 keto-PGF1alpha); PA(18:3(6Z,9Z,12Z)/LTE4); PA(18:3(6Z,9Z,12Z)/PGD1); PA(18:3(6Z,9Z,12Z)/PGD2); PA(18:3(6Z,9Z,12Z)/PGE1); PA(18:3(6Z,9Z,12Z)/PGE2); PA(18:3(6Z,9Z,12Z)/PGF1alpha); PA(18:3(6Z,9Z,12Z)/PGF2alpha); PA(18:3(6Z,9Z,12Z)/PGJ2); PA(18:3(6Z,9Z,12Z)/TXB2); PA(18:3(9,11,15)-OH(13)/10:0); PA(18:3(9,11,15)-OH(13)/12:0); PA(18:3(9,11,15)-OH(13)/13:0); PA(18:3(9,11,15)-OH(13)/14:0); PA(18:3(9,11,15)-OH(13)/14:1(9Z)); PA(18:3(9,11,15)-OH(13)/15:0); PA(18:3(9,11,15)-OH(13)/16:0); PA(18:3(9,11,15)-OH(13)/16:1(9Z)); PA(18:3(9,11,15)-OH(13)/17:0); PA(18:3(9,11,15)-OH(13)/18:0); PA(18:3(9,11,15)-OH(13)/18:1(11Z)); PA(18:3(9,11,15)-OH(13)/18:1(9Z)); PA(18:3(9,11,15)-OH(13)/18:2(9Z,11Z)); PA(18:3(9,11,15)-OH(13)/18:2(9Z,12Z)); PA(18:3(9,11,15)-OH(13)/18:3(6Z,9Z,12Z)); PA(18:3(9,11,15)-OH(13)/18:3(9Z,12Z,15Z)); PA(18:3(9,11,15)-OH(13)/18:4(6Z,9Z,12Z,15Z)); PA(18:3(9,11,15)-OH(13)/19:0); PA(18:3(9,11,15)-OH(13)/19:2(10Z,13Z)); PA(18:3(9,11,15)-OH(13)/20:0); PA(18:3(9,11,15)-OH(13)/20:1(11Z)); PA(18:3(9,11,15)-OH(13)/20:2(11Z,14Z)); PA(18:3(9,11,15)-OH(13)/20:3(5Z,8Z,11Z)); PA(18:3(9,11,15)-OH(13)/20:3(8Z,11Z,14Z)); PA(18:3(9,11,15)-OH(13)/20:4(5Z,8Z,11Z,14Z)); PA(18:3(9,11,15)-OH(13)/20:4(8Z,11Z,14Z,17Z)); PA(18:3(9,11,15)-OH(13)/20:5(5Z,8Z,11Z,14Z,17Z)); PA(18:3(9,11,15)-OH(13)/21:0); PA(18:3(9,11,15)-OH(13)/22:0); PA(18:3(9,11,15)-OH(13)/22:1(13Z)); PA(18:3(9,11,15)-OH(13)/22:2(13Z,16Z)); PA(18:3(9,11,15)-OH(13)/22:4(7Z,10Z,13Z,16Z)); PA(18:3(9,11,15)-OH(13)/22:5(4Z,7Z,10Z,13Z,16Z)); PA(18:3(9,11,15)-OH(13)/22:5(7Z,10Z,13Z,16Z,19Z)); PA(18:3(9,11,15)-OH(13)/22:6(4Z,7Z,10Z,13Z,16Z,19Z)); PA(18:3(9,11,15)-OH(13)/24:0); PA(18:3(9,11,15)-OH(13)/24:1(15Z)); PA(18:3(9,11,15)-OH(13)/2:0); PA(18:3(9,11,15)-OH(13)/8:0); PA(18:3(9,11,15)-OH(13)/a-13:0); PA(18:3(9,11,15)-OH(13)/a-15:0); PA(18:3(9,11,15)-OH(13)/a-17:0); PA(18:3(9,11,15)-OH(13)/a-21:0); PA(18:3(9,11,15)-OH(13)/a-25:0); PA(18:3(9,11,15)-OH(13)/i-12:0); PA(18:3(9,11,15)-OH(13)/i-13:0); PA(18:3(9,11,15)-OH(13)/i-14:0); PA(18:3(9,11,15)-OH(13)/i-15:0); PA(18:3(9,11,15)-OH(13)/i-16:0); PA(18:3(9,11,15)-OH(13)/i-17:0); PA(18:3(9,11,15)-OH(13)/i-18:0); PA(18:3(9,11,15)-OH(13)/i-19:0); PA(18:3(9,11,15)-OH(13)/i-20:0); PA(18:3(9,11,15)-OH(13)/i-21:0); PA(18:3(9,11,15)-OH(13)/i-22:0); PA(18:3(9,11,15)-OH(13)/i-24:0); PA(18:3(9,11,15)-OH(13)/P-16:0); PA(18:3(9Z,12Z,15Z)/14:0); PA(18:3(9Z,12Z,15Z)/14:1(9Z)); PA(18:3(9Z,12Z,15Z)/15:0); PA(18:3(9Z,12Z,15Z)/16:0); PA(18:3(9Z,12Z,15Z)/16:1(9Z)); PA(18:3(9Z,12Z,15Z)/18:0); PA(18:3(9Z,12Z,15Z)/18:1(11Z)); PA(18:3(9Z,12Z,15Z)/18:1(12Z)-2OH(9,10)); PA(18:3(9Z,12Z,15Z)/18:1(12Z)-O(9S,10R)); PA(18:3(9Z,12Z,15Z)/18:1(9Z)); PA(18:3(9Z,12Z,15Z)/18:1(9Z)-O(12,13)); PA(18:3(9Z,12Z,15Z)/18:2(10E,12Z)+=O(9)); PA(18:3(9Z,12Z,15Z)/18:2(9Z,11E)+=O(13)); PA(18:3(9Z,12Z,15Z)/18:2(9Z,12Z)); PA(18:3(9Z,12Z,15Z)/18:3(10,12,15)-OH(9)); PA(18:3(9Z,12Z,15Z)/18:3(6Z,9Z,12Z)); PA(18:3(9Z,12Z,15Z)/18:3(9,11,15)-OH(13)); PA(18:3(9Z,12Z,15Z)/18:3(9Z,12Z,15Z)); PA(18:3(9Z,12Z,15Z)/18:4(6Z,9Z,12Z,15Z)); PA(18:3(9Z,12Z,15Z)/20:0); PA(18:3(9Z,12Z,15Z)/20:1(11Z)); PA(18:3(9Z,12Z,15Z)/20:2(11Z,14Z)); PA(18:3(9Z,12Z,15Z)/20:3(5Z,11Z,14Z)-O(8,9)); PA(18:3(9Z,12Z,15Z)/20:3(5Z,8Z,11Z)); PA(18:3(9Z,12Z,15Z)/20:3(5Z,8Z,11Z)-O(14R,15S)); PA(18:3(9Z,12Z,15Z)/20:3(5Z,8Z,14Z)-O(11S,12R)); PA(18:3(9Z,12Z,15Z)/20:3(6,8,11)-OH(5)); PA(18:3(9Z,12Z,15Z)/20:3(8Z,11Z,14Z)); PA(18:3(9Z,12Z,15Z)/20:3(8Z,11Z,14Z)-2OH(5,6)); PA(18:3(9Z,12Z,15Z)/20:3(8Z,11Z,14Z)-O(5,6)); PA(18:3(9Z,12Z,15Z)/20:4(5E,8Z,12Z,14Z)-OH(11R)); PA(18:3(9Z,12Z,15Z)/20:4(5Z,7E,11Z,14Z)-OH(9)); PA(18:3(9Z,12Z,15Z)/20:4(5Z,8Z,10E,14Z)-OH(12S)); PA(18:3(9Z,12Z,15Z)/20:4(5Z,8Z,11Z,13E)+=O(15)); PA(18:3(9Z,12Z,15Z)/20:4(5Z,8Z,11Z,13E)-OH(15S)); PA(18:3(9Z,12Z,15Z)/20:4(5Z,8Z,11Z,14Z)); PA(18:3(9Z,12Z,15Z)/20:4(5Z,8Z,11Z,14Z)-OH(16R)); PA(18:3(9Z,12Z,15Z)/20:4(5Z,8Z,11Z,14Z)-OH(17)); PA(18:3(9Z,12Z,15Z)/20:4(5Z,8Z,11Z,14Z)-OH(18R)); PA(18:3(9Z,12Z,15Z)/20:4(5Z,8Z,11Z,14Z)-OH(19S)); PA(18:3(9Z,12Z,15Z)/20:4(5Z,8Z,11Z,14Z)-OH(20)); PA(18:3(9Z,12Z,15Z)/20:4(6E,8Z,11Z,13E)-2OH(5S,15S)); PA(18:3(9Z,12Z,15Z)/20:4(6E,8Z,11Z,14Z)+=O(5)); PA(18:3(9Z,12Z,15Z)/20:4(6E,8Z,11Z,14Z)-OH(5S)); PA(18:3(9Z,12Z,15Z)/20:4(6Z,8E,10E,14Z)-2OH(5S,12R)); PA(18:3(9Z,12Z,15Z)/20:4(7E,9E,11Z,13E)-3OH(5S,6R,15S)); PA(18:3(9Z,12Z,15Z)/20:4(8Z,11Z,14Z,17Z)); PA(18:3(9Z,12Z,15Z)/20:4(8Z,11Z,14Z,17Z)-2OH(5S,6R)); PA(18:3(9Z,12Z,15Z)/20:5(5Z,8Z,10E,14Z,17Z)-OH(12)); PA(18:3(9Z,12Z,15Z)/20:5(5Z,8Z,11Z,14Z,16E)-OH(18)); PA(18:3(9Z,12Z,15Z)/20:5(5Z,8Z,11Z,14Z,16E)-OH(18R)); PA(18:3(9Z,12Z,15Z)/20:5(5Z,8Z,11Z,14Z,17Z)); PA(18:3(9Z,12Z,15Z)/20:5(6E,8Z,11Z,14Z,17Z)-OH(5)); PA(18:3(9Z,12Z,15Z)/20:5(7Z,9Z,11E,13E,17Z)-3OH(5,6,15)); PA(18:3(9Z,12Z,15Z)/22:0); PA(18:3(9Z,12Z,15Z)/22:1(13Z)); PA(18:3(9Z,12Z,15Z)/22:2(13Z,16Z)); PA(18:3(9Z,12Z,15Z)/22:4(7Z,10Z,13Z,16Z)); PA(18:3(9Z,12Z,15Z)/22:5(4Z,7Z,10Z,13Z,16Z)); PA(18:3(9Z,12Z,15Z)/22:5(4Z,7Z,10Z,13Z,19Z)-O(16,17)); PA(18:3(9Z,12Z,15Z)/22:5(7Z,10Z,13Z,16Z,19Z)); PA(18:3(9Z,12Z,15Z)/22:6(4Z,7Z,10Z,12E,16Z,19Z)-OH(14)); PA(18:3(9Z,12Z,15Z)/22:6(4Z,7Z,10Z,13E,15E,19Z)-OH(17)); PA(18:3(9Z,12Z,15Z)/22:6(4Z,7Z,10Z,13Z,16Z,19Z)); PA(18:3(9Z,12Z,15Z)/22:6(4Z,7Z,11E,13Z,15E,19Z)-2OH(10S,17)); PA(18:3(9Z,12Z,15Z)/22:6(4Z,8Z,10Z,13Z,16Z,19Z)-OH(7)); PA(18:3(9Z,12Z,15Z)/22:6(5Z,7Z,10Z,13Z,16Z,19Z)-OH(4)); PA(18:3(9Z,12Z,15Z)/22:6(5Z,8E,10Z,13Z,15E,19Z)-2OH(7S, 17S)); PA(18:3(9Z,12Z,15Z)/24:0); PA(18:3(9Z,12Z,15Z)/24:1(15Z)); PA(18:3(9Z,12Z,15Z)/5-iso PGF2VI); PA(18:3(9Z,12Z,15Z)/6 keto-PGF1alpha); PA(18:3(9Z,12Z,15Z)/LTE4); PA(18:3(9Z,12Z,15Z)/PGD1); PA(18:3(9Z,12Z,15Z)/PGD2); PA(18:3(9Z,12Z,15Z)/PGE1); PA(18:3(9Z,12Z,15Z)/PGE2); PA(18:3(9Z,12Z,15Z)/PGF1alpha); PA(18:3(9Z,12Z,15Z)/PGF2alpha); PA(18:3(9Z,12Z,15Z)/PGJ2); PA(18:3(9Z,12Z,15Z)/TXB2); PA(18:4(6Z,9Z,12Z,15Z)/14:0); PA(18:4(6Z,9Z,12Z,15Z)/14:1(9Z)); PA(18:4(6Z,9Z,12Z,15Z)/15:0); PA(18:4(6Z,9Z,12Z,15Z)/16:0); PA(18:4(6Z,9Z,12Z,15Z)/16:1(9Z)); PA(18:4(6Z,9Z,12Z,15Z)/18:0); PA(18:4(6Z,9Z,12Z,15Z)/18:1(11Z)); PA(18:4(6Z,9Z,12Z,15Z)/18:1(12Z)-2OH(9,10)); PA(18:4(6Z,9Z,12Z,15Z)/18:1(12Z)-O(9S,10R)); PA(18:4(6Z,9Z,12Z,15Z)/18:1(9Z)); PA(18:4(6Z,9Z,12Z,15Z)/18:1(9Z)-O(12,13)); PA(18:4(6Z,9Z,12Z,15Z)/18:2(10E,12Z)+=O(9)); PA(18:4(6Z,9Z,12Z,15Z)/18:2(9Z,11E)+=O(13)); PA(18:4(6Z,9Z,12Z,15Z)/18:2(9Z,12Z)); PA(18:4(6Z,9Z,12Z,15Z)/18:3(10,12,15)-OH(9)); PA(18:4(6Z,9Z,12Z,15Z)/18:3(6Z,9Z,12Z)); PA(18:4(6Z,9Z,12Z,15Z)/18:3(9,11,15)-OH(13)); PA(18:4(6Z,9Z,12Z,15Z)/18:3(9Z,12Z,15Z)); PA(18:4(6Z,9Z,12Z,15Z)/18:4(6Z,9Z,12Z,15Z)); PA(18:4(6Z,9Z,12Z,15Z)/20:0); PA(18:4(6Z,9Z,12Z,15Z)/20:1(11Z)); PA(18:4(6Z,9Z,12Z,15Z)/20:2(11Z,14Z)); PA(18:4(6Z,9Z,12Z,15Z)/20:3(5Z,11Z,14Z)-O(8,9)); PA(18:4(6Z,9Z,12Z,15Z)/20:3(5Z,8Z,11Z)); PA(18:4(6Z,9Z,12Z,15Z)/20:3(5Z,8Z,11Z)-O(14R,15S)); PA(18:4(6Z,9Z,12Z,15Z)/20:3(5Z,8Z,14Z)-O(11S,12R)); PA(18:4(6Z,9Z,12Z,15Z)/20:3(6,8,11)-OH(5)); PA(18:4(6Z,9Z,12Z,15Z)/20:3(8Z,11Z,14Z)); PA(18:4(6Z,9Z,12Z,15Z)/20:3(8Z,11Z,14Z)-2OH(5,6)); PA(18:4(6Z,9Z,12Z,15Z)/20:3(8Z,11Z,14Z)-O(5,6)); PA(18:4(6Z,9Z,12Z,15Z)/20:4(5E,8Z,12Z,14Z)-OH(11R)); PA(18:4(6Z,9Z,12Z,15Z)/20:4(5Z,7E,11Z,14Z)-OH(9)); PA(18:4(6Z,9Z,12Z,15Z)/20:4(5Z,8Z,10E,14Z)-OH(12S)); PA(18:4(6Z,9Z,12Z,15Z)/20:4(5Z,8Z,11Z,13E)+=O(15)); PA(18:4(6Z,9Z,12Z,15Z)/20:4(5Z,8Z,11Z,13E)-OH(15S)); PA(18:4(6Z,9Z,12Z,15Z)/20:4(5Z,8Z,11Z,14Z)); PA(18:4(6Z,9Z,12Z,15Z)/20:4(5Z,8Z,11Z,14Z)-OH(16R)); PA(18:4(6Z,9Z,12Z,15Z)/20:4(5Z,8Z,11Z,14Z)-OH(17)); PA(18:4(6Z,9Z,12Z,15Z)/20:4(5Z,8Z,11Z,14Z)-OH(18R)); PA(18:4(6Z,9Z,12Z,15Z)/20:4(5Z,8Z,11Z,14Z)-OH(19S)); PA(18:4(6Z,9Z,12Z,15Z)/20:4(5Z,8Z,11Z,14Z)-OH(20)); PA(18:4(6Z,9Z,12Z,15Z)/20:4(6E,8Z,11Z,13E)-2OH(5S,15S)); PA(18:4(6Z,9Z,12Z,15Z)/20:4(6E,8Z,11Z,14Z)+=O(5)); PA(18:4(6Z,9Z,12Z,15Z)/20:4(6E,8Z,11Z,14Z)-OH(5S)); PA(18:4(6Z,9Z,12Z,15Z)/20:4(6Z,8E,10E,14Z)-2OH(5S,12R)); PA(18:4(6Z,9Z,12Z,15Z)/20:4(7E,9E,11Z,13E)-3OH(5S,6R,15S)); PA(18:4(6Z,9Z,12Z,15Z)/20:4(8Z,11Z,14Z,17Z)); PA(18:4(6Z,9Z,12Z,15Z)/20:4(8Z,11Z,14Z,17Z)-2OH(5S,6R)); PA(18:4(6Z,9Z,12Z,15Z)/20:5(5Z,8Z,10E,14Z,17Z)-OH(12)); PA(18:4(6Z,9Z,12Z,15Z)/20:5(5Z,8Z,11Z,14Z,16E)-OH(18)); PA(18:4(6Z,9Z,12Z,15Z)/20:5(5Z,8Z,11Z,14Z,16E)-OH(18R)); PA(18:4(6Z,9Z,12Z,15Z)/20:5(5Z,8Z,11Z,14Z,17Z)); PA(18:4(6Z,9Z,12Z,15Z)/20:5(6E,8Z,11Z,14Z,17Z)-OH(5)); PA(18:4(6Z,9Z,12Z,15Z)/20:5(7Z,9Z,11E,13E,17Z)-3OH(5,6,15)); PA(18:4(6Z,9Z,12Z,15Z)/22:0); PA(18:4(6Z,9Z,12Z,15Z)/22:1(13Z)); PA(18:4(6Z,9Z,12Z,15Z)/22:2(13Z,16Z)); PA(18:4(6Z,9Z,12Z,15Z)/22:4(7Z,10Z,13Z,16Z)); PA(18:4(6Z,9Z,12Z,15Z)/22:5(4Z,7Z,10Z,13Z,16Z)); PA(18:4(6Z,9Z,12Z,15Z)/22:5(4Z,7Z,10Z,13Z,19Z)-O(16,17)); PA(18:4(6Z,9Z,12Z,15Z)/22:5(7Z,10Z,13Z,16Z,19Z)); PA(18:4(6Z,9Z,12Z,15Z)/22:6(4Z,7Z,10Z,12E,16Z,19Z)-OH(14)); PA(18:4(6Z,9Z,12Z,15Z)/22:6(4Z,7Z,10Z,13E,15E,19Z)-OH(17)); PA(18:4(6Z,9Z,12Z,15Z)/22:6(4Z,7Z,10Z,13Z,16Z,19Z)); PA(18:4(6Z,9Z,12Z,15Z)/22:6(4Z,7Z,11E,13Z,15E,19Z)-2OH(10S,17)); PA(18:4(6Z,9Z,12Z,15Z)/22:6(4Z,8Z,10Z,13Z,16Z,19Z)-OH(7)); PA(18:4(6Z,9Z,12Z,15Z)/22:6(5Z,7Z,10Z,13Z,16Z,19Z)-OH(4)); PA(18:4(6Z,9Z,12Z,15Z)/22:6(5Z,8E,10Z,13Z,15E,19Z)-2OH(7S, 17S)); PA(18:4(6Z,9Z,12Z,15Z)/24:0); PA(18:4(6Z,9Z,12Z,15Z)/24:1(15Z)); PA(18:4(6Z,9Z,12Z,15Z)/5-iso PGF2VI); PA(18:4(6Z,9Z,12Z,15Z)/6 keto-PGF1alpha); PA(18:4(6Z,9Z,12Z,15Z)/LTE4); PA(18:4(6Z,9Z,12Z,15Z)/PGD1); PA(18:4(6Z,9Z,12Z,15Z)/PGD2); PA(18:4(6Z,9Z,12Z,15Z)/PGE1); PA(18:4(6Z,9Z,12Z,15Z)/PGE2); PA(18:4(6Z,9Z,12Z,15Z)/PGF1alpha); PA(18:4(6Z,9Z,12Z,15Z)/PGF2alpha); PA(18:4(6Z,9Z,12Z,15Z)/PGJ2); PA(18:4(6Z,9Z,12Z,15Z)/TXB2); PA(19:0/18:1(12Z)-2OH(9,10)); PA(19:0/18:1(12Z)-O(9S,10R)); PA(19:0/18:1(9Z)-O(12,13)); PA(19:0/18:2(10E,12Z)+=O(9)); PA(19:0/18:2(9Z,11E)+=O(13)); PA(19:0/18:3(10,12,15)-OH(9)); PA(19:0/18:3(9,11,15)-OH(13)); PA(19:0/19:0); PA(19:0/20:0); PA(19:0/20:3(5Z,11Z,14Z)-O(8,9)); PA(19:0/20:3(5Z,8Z,11Z)-O(14R,15S)); PA(19:0/20:3(5Z,8Z,14Z)-O(11S,12R)); PA(19:0/20:3(6,8,11)-OH(5)); PA(19:0/20:3(8Z,11Z,14Z)-2OH(5,6)); PA(19:0/20:3(8Z,11Z,14Z)-O(5,6)); PA(19:0/20:4(5E,8Z,12Z,14Z)-OH(11R)); PA(19:0/20:4(5Z,7E,11Z,14Z)-OH(9)); PA(19:0/20:4(5Z,8Z,10E,14Z)-OH(12S)); PA(19:0/20:4(5Z,8Z,11Z,13E)+=O(15)); PA(19:0/20:4(5Z,8Z,11Z,13E)-OH(15S)); PA(19:0/20:4(5Z,8Z,11Z,14Z)-OH(16R)); PA(19:0/20:4(5Z,8Z,11Z,14Z)-OH(17)); PA(19:0/20:4(5Z,8Z,11Z,14Z)-OH(18R)); PA(19:0/20:4(5Z,8Z,11Z,14Z)-OH(19S)); PA(19:0/20:4(5Z,8Z,11Z,14Z)-OH(20)); PA(19:0/20:4(6E,8Z,11Z,13E)-2OH(5S,15S)); PA(19:0/20:4(6E,8Z,11Z,14Z)+=O(5)); PA(19:0/20:4(6E,8Z,11Z,14Z)-OH(5S)); PA(19:0/20:4(6Z,8E,10E,14Z)-2OH(5S,12R)); PA(19:0/20:4(7E,9E,11Z,13E)-3OH(5S,6R,15S)); PA(19:0/20:4(8Z,11Z,14Z,17Z)-2OH(5S,6R)); PA(19:0/20:5(5Z,8Z,10E,14Z,17Z)-OH(12)); PA(19:0/20:5(5Z,8Z,11Z,14Z,16E)-OH(18)); PA(19:0/20:5(5Z,8Z,11Z,14Z,16E)-OH(18R)); PA(19:0/20:5(6E,8Z,11Z,14Z,17Z)-OH(5)); PA(19:0/20:5(7Z,9Z,11E,13E,17Z)-3OH(5,6,15)); PA(19:0/21:0); PA(19:0/22:0); PA(19:0/22:5(4Z,7Z,10Z,13Z,19Z)-O(16,17)); PA(19:0/22:6(4Z,7Z,10Z,12E,16Z,19Z)-OH(14)); PA(19:0/22:6(4Z,7Z,10Z,13E,15E,19Z)-OH(17)); PA(19:0/22:6(4Z,7Z,11E,13Z,15E,19Z)-2OH(10S,17)); PA(19:0/22:6(4Z,8Z,10Z,13Z,16Z,19Z)-OH(7)); PA(19:0/22:6(5Z,7Z,10Z,13Z,16Z,19Z)-OH(4)); PA(19:0/22:6(5Z,8E,10Z,13Z,15E,19Z)-2OH(7S, 17S)); PA(19:0/5-iso PGF2VI); PA(19:0/6 keto-PGF1alpha); PA(19:0/a-21:0); PA(19:0/a-25:0); PA(19:0/i-20:0); PA(19:0/i-21:0); PA(19:0/i-22:0); PA(19:0/i-24:0); PA(19:0/LTE4); PA(19:0/PGD1); PA(19:0/PGD2); PA(19:0/PGE1); PA(19:0/PGE2); PA(19:0/PGF1alpha); PA(19:0/PGF2alpha); PA(19:0/PGJ2); PA(19:0/TXB2); PA(19:2(10Z,13Z)/18:1(12Z)-2OH(9,10)); PA(19:2(10Z,13Z)/18:1(12Z)-O(9S,10R)); PA(19:2(10Z,13Z)/18:1(9Z)-O(12,13)); PA(19:2(10Z,13Z)/18:2(10E,12Z)+=O(9)); PA(19:2(10Z,13Z)/18:2(9Z,11E)+=O(13)); PA(19:2(10Z,13Z)/18:3(10,12,15)-OH(9)); PA(19:2(10Z,13Z)/18:3(9,11,15)-OH(13)); PA(19:2(10Z,13Z)/20:3(5Z,11Z,14Z)-O(8,9)); PA(19:2(10Z,13Z)/20:3(5Z,8Z,11Z)-O(14R,15S)); PA(19:2(10Z,13Z)/20:3(5Z,8Z,14Z)-O(11S,12R)); PA(19:2(10Z,13Z)/20:3(6,8,11)-OH(5)); PA(19:2(10Z,13Z)/20:3(8Z,11Z,14Z)-2OH(5,6)); PA(19:2(10Z,13Z)/20:3(8Z,11Z,14Z)-O(5,6)); PA(19:2(10Z,13Z)/20:4(5E,8Z,12Z,14Z)-OH(11R)); PA(19:2(10Z,13Z)/20:4(5Z,7E,11Z,14Z)-OH(9)); PA(19:2(10Z,13Z)/20:4(5Z,8Z,10E,14Z)-OH(12S)); PA(19:2(10Z,13Z)/20:4(5Z,8Z,11Z,13E)+=O(15)); PA(19:2(10Z,13Z)/20:4(5Z,8Z,11Z,13E)-OH(15S)); PA(19:2(10Z,13Z)/20:4(5Z,8Z,11Z,14Z)-OH(16R)); PA(19:2(10Z,13Z)/20:4(5Z,8Z,11Z,14Z)-OH(17)); PA(19:2(10Z,13Z)/20:4(5Z,8Z,11Z,14Z)-OH(18R)); PA(19:2(10Z,13Z)/20:4(5Z,8Z,11Z,14Z)-OH(19S)); PA(19:2(10Z,13Z)/20:4(5Z,8Z,11Z,14Z)-OH(20)); PA(19:2(10Z,13Z)/20:4(6E,8Z,11Z,13E)-2OH(5S,15S)); PA(19:2(10Z,13Z)/20:4(6E,8Z,11Z,14Z)+=O(5)); PA(19:2(10Z,13Z)/20:4(6E,8Z,11Z,14Z)-OH(5S)); PA(19:2(10Z,13Z)/20:4(6Z,8E,10E,14Z)-2OH(5S,12R)); PA(19:2(10Z,13Z)/20:4(7E,9E,11Z,13E)-3OH(5S,6R,15S)); PA(19:2(10Z,13Z)/20:4(8Z,11Z,14Z,17Z)-2OH(5S,6R)); PA(19:2(10Z,13Z)/20:5(5Z,8Z,10E,14Z,17Z)-OH(12)); PA(19:2(10Z,13Z)/20:5(5Z,8Z,11Z,14Z,16E)-OH(18)); PA(19:2(10Z,13Z)/20:5(5Z,8Z,11Z,14Z,16E)-OH(18R)); PA(19:2(10Z,13Z)/20:5(6E,8Z,11Z,14Z,17Z)-OH(5)); PA(19:2(10Z,13Z)/20:5(7Z,9Z,11E,13E,17Z)-3OH(5,6,15)); PA(19:2(10Z,13Z)/22:5(4Z,7Z,10Z,13Z,19Z)-O(16,17)); PA(19:2(10Z,13Z)/22:6(4Z,7Z,10Z,12E,16Z,19Z)-OH(14)); PA(19:2(10Z,13Z)/22:6(4Z,7Z,10Z,13E,15E,19Z)-OH(17)); PA(19:2(10Z,13Z)/22:6(4Z,7Z,11E,13Z,15E,19Z)-2OH(10S,17)); PA(19:2(10Z,13Z)/22:6(4Z,8Z,10Z,13Z,16Z,19Z)-OH(7)); PA(19:2(10Z,13Z)/22:6(5Z,7Z,10Z,13Z,16Z,19Z)-OH(4)); PA(19:2(10Z,13Z)/22:6(5Z,8E,10Z,13Z,15E,19Z)-2OH(7S, 17S)); PA(19:2(10Z,13Z)/5-iso PGF2VI); PA(19:2(10Z,13Z)/6 keto-PGF1alpha); PA(19:2(10Z,13Z)/LTE4); PA(19:2(10Z,13Z)/PGD1); PA(19:2(10Z,13Z)/PGD2); PA(19:2(10Z,13Z)/PGE1); PA(19:2(10Z,13Z)/PGE2); PA(19:2(10Z,13Z)/PGF1alpha); PA(19:2(10Z,13Z)/PGF2alpha); PA(19:2(10Z,13Z)/PGJ2); PA(19:2(10Z,13Z)/TXB2); PA(20:0/10:0); PA(20:0/12:0); PA(20:0/13:0); PA(20:0/14:0); PA(20:0/14:1(9Z)); PA(20:0/15:0); PA(20:0/16:0); PA(20:0/16:1(9Z)); PA(20:0/17:0); PA(20:0/18:0); PA(20:0/18:1(11Z)); PA(20:0/18:1(12Z)-2OH(9,10)); PA(20:0/18:1(12Z)-O(9S,10R)); PA(20:0/18:1(9Z)); PA(20:0/18:1(9Z)-O(12,13)); PA(20:0/18:2(10E,12Z)+=O(9)); PA(20:0/18:2(9Z,11E)+=O(13)); PA(20:0/18:2(9Z,12Z)); PA(20:0/18:3(10,12,15)-OH(9)); PA(20:0/18:3(6Z,9Z,12Z)); PA(20:0/18:3(9,11,15)-OH(13)); PA(20:0/18:3(9Z,12Z,15Z)); PA(20:0/18:4(6Z,9Z,12Z,15Z)); PA(20:0/19:0); PA(20:0/20:0); PA(20:0/20:1(11Z)); PA(20:0/20:2(11Z,14Z)); PA(20:0/20:3(5Z,11Z,14Z)-O(8,9)); PA(20:0/20:3(5Z,8Z,11Z)); PA(20:0/20:3(5Z,8Z,11Z)-O(14R,15S)); PA(20:0/20:3(5Z,8Z,14Z)-O(11S,12R)); PA(20:0/20:3(6,8,11)-OH(5)); PA(20:0/20:3(8Z,11Z,14Z)); PA(20:0/20:3(8Z,11Z,14Z)-2OH(5,6)); PA(20:0/20:3(8Z,11Z,14Z)-O(5,6)); PA(20:0/20:4(5E,8Z,12Z,14Z)-OH(11R)); PA(20:0/20:4(5Z,7E,11Z,14Z)-OH(9)); PA(20:0/20:4(5Z,8Z,10E,14Z)-OH(12S)); PA(20:0/20:4(5Z,8Z,11Z,13E)+=O(15)); PA(20:0/20:4(5Z,8Z,11Z,13E)-OH(15S)); PA(20:0/20:4(5Z,8Z,11Z,14Z)); PA(20:0/20:4(5Z,8Z,11Z,14Z)-OH(16R)); PA(20:0/20:4(5Z,8Z,11Z,14Z)-OH(17)); PA(20:0/20:4(5Z,8Z,11Z,14Z)-OH(18R)); PA(20:0/20:4(5Z,8Z,11Z,14Z)-OH(19S)); PA(20:0/20:4(5Z,8Z,11Z,14Z)-OH(20)); PA(20:0/20:4(6E,8Z,11Z,13E)-2OH(5S,15S)); PA(20:0/20:4(6E,8Z,11Z,14Z)+=O(5)); PA(20:0/20:4(6E,8Z,11Z,14Z)-OH(5S)); PA(20:0/20:4(6Z,8E,10E,14Z)-2OH(5S,12R)); PA(20:0/20:4(7E,9E,11Z,13E)-3OH(5S,6R,15S)); PA(20:0/20:4(8Z,11Z,14Z,17Z)); PA(20:0/20:4(8Z,11Z,14Z,17Z)-2OH(5S,6R)); PA(20:0/20:5(5Z,8Z,10E,14Z,17Z)-OH(12)); PA(20:0/20:5(5Z,8Z,11Z,14Z,16E)-OH(18)); PA(20:0/20:5(5Z,8Z,11Z,14Z,16E)-OH(18R)); PA(20:0/20:5(5Z,8Z,11Z,14Z,17Z)); PA(20:0/20:5(6E,8Z,11Z,14Z,17Z)-OH(5)); PA(20:0/20:5(7Z,9Z,11E,13E,17Z)-3OH(5,6,15)); PA(20:0/21:0); PA(20:0/22:0); PA(20:0/22:1(13Z)); PA(20:0/22:2(13Z,16Z)); PA(20:0/22:4(7Z,10Z,13Z,16Z)); PA(20:0/22:5(4Z,7Z,10Z,13Z,16Z)); PA(20:0/22:5(4Z,7Z,10Z,13Z,19Z)-O(16,17)); PA(20:0/22:5(7Z,10Z,13Z,16Z,19Z)); PA(20:0/22:6(4Z,7Z,10Z,12E,16Z,19Z)-OH(14)); PA(20:0/22:6(4Z,7Z,10Z,13E,15E,19Z)-OH(17)); PA(20:0/22:6(4Z,7Z,10Z,13Z,16Z,19Z)); PA(20:0/22:6(4Z,7Z,11E,13Z,15E,19Z)-2OH(10S,17)); PA(20:0/22:6(4Z,8Z,10Z,13Z,16Z,19Z)-OH(7)); PA(20:0/22:6(5Z,7Z,10Z,13Z,16Z,19Z)-OH(4)); PA(20:0/22:6(5Z,8E,10Z,13Z,15E,19Z)-2OH(7S, 17S)); PA(20:0/24:0); PA(20:0/24:1(15Z)); PA(20:0/5-iso PGF2VI); PA(20:0/6 keto-PGF1alpha); PA(20:0/8:0); PA(20:0/a-13:0); PA(20:0/a-15:0); PA(20:0/a-17:0); PA(20:0/a-21:0); PA(20:0/a-25:0); PA(20:0/i-12:0); PA(20:0/i-13:0); PA(20:0/i-14:0); PA(20:0/i-15:0); PA(20:0/i-16:0); PA(20:0/i-17:0); PA(20:0/i-18:0); PA(20:0/i-19:0); PA(20:0/i-20:0); PA(20:0/i-21:0); PA(20:0/i-22:0); PA(20:0/i-24:0); PA(20:0/LTE4); PA(20:0/PGD1); PA(20:0/PGD2); PA(20:0/PGE1); PA(20:0/PGE2); PA(20:0/PGF1alpha); PA(20:0/PGF2alpha); PA(20:0/PGJ2); PA(20:0/TXB2); PA(20:1(11Z)/14:0); PA(20:1(11Z)/14:1(9Z)); PA(20:1(11Z)/15:0); PA(20:1(11Z)/16:0); PA(20:1(11Z)/16:1(9Z)); PA(20:1(11Z)/18:0); PA(20:1(11Z)/18:1(11Z)); PA(20:1(11Z)/18:1(12Z)-2OH(9,10)); PA(20:1(11Z)/18:1(12Z)-O(9S,10R)); PA(20:1(11Z)/18:1(9Z)); PA(20:1(11Z)/18:1(9Z)-O(12,13)); PA(20:1(11Z)/18:2(10E,12Z)+=O(9)); PA(20:1(11Z)/18:2(9Z,11E)+=O(13)); PA(20:1(11Z)/18:2(9Z,12Z)); PA(20:1(11Z)/18:3(10,12,15)-OH(9)); PA(20:1(11Z)/18:3(6Z,9Z,12Z)); PA(20:1(11Z)/18:3(9,11,15)-OH(13)); PA(20:1(11Z)/18:3(9Z,12Z,15Z)); PA(20:1(11Z)/18:4(6Z,9Z,12Z,15Z)); PA(20:1(11Z)/20:0); PA(20:1(11Z)/20:1(11Z)); PA(20:1(11Z)/20:2(11Z,14Z)); PA(20:1(11Z)/20:3(5Z,11Z,14Z)-O(8,9)); PA(20:1(11Z)/20:3(5Z,8Z,11Z)); PA(20:1(11Z)/20:3(5Z,8Z,11Z)-O(14R,15S)); PA(20:1(11Z)/20:3(5Z,8Z,14Z)-O(11S,12R)); PA(20:1(11Z)/20:3(6,8,11)-OH(5)); PA(20:1(11Z)/20:3(8Z,11Z,14Z)); PA(20:1(11Z)/20:3(8Z,11Z,14Z)-2OH(5,6)); PA(20:1(11Z)/20:3(8Z,11Z,14Z)-O(5,6)); PA(20:1(11Z)/20:4(5E,8Z,12Z,14Z)-OH(11R)); PA(20:1(11Z)/20:4(5Z,7E,11Z,14Z)-OH(9)); PA(20:1(11Z)/20:4(5Z,8Z,10E,14Z)-OH(12S)); PA(20:1(11Z)/20:4(5Z,8Z,11Z,13E)+=O(15)); PA(20:1(11Z)/20:4(5Z,8Z,11Z,13E)-OH(15S)); PA(20:1(11Z)/20:4(5Z,8Z,11Z,14Z)); PA(20:1(11Z)/20:4(5Z,8Z,11Z,14Z)-OH(16R)); PA(20:1(11Z)/20:4(5Z,8Z,11Z,14Z)-OH(17)); PA(20:1(11Z)/20:4(5Z,8Z,11Z,14Z)-OH(18R)); PA(20:1(11Z)/20:4(5Z,8Z,11Z,14Z)-OH(19S)); PA(20:1(11Z)/20:4(5Z,8Z,11Z,14Z)-OH(20)); PA(20:1(11Z)/20:4(6E,8Z,11Z,13E)-2OH(5S,15S)); PA(20:1(11Z)/20:4(6E,8Z,11Z,14Z)+=O(5)); PA(20:1(11Z)/20:4(6E,8Z,11Z,14Z)-OH(5S)); PA(20:1(11Z)/20:4(6Z,8E,10E,14Z)-2OH(5S,12R)); PA(20:1(11Z)/20:4(7E,9E,11Z,13E)-3OH(5S,6R,15S)); PA(20:1(11Z)/20:4(8Z,11Z,14Z,17Z)); PA(20:1(11Z)/20:4(8Z,11Z,14Z,17Z)-2OH(5S,6R)); PA(20:1(11Z)/20:5(5Z,8Z,10E,14Z,17Z)-OH(12)); PA(20:1(11Z)/20:5(5Z,8Z,11Z,14Z,16E)-OH(18)); PA(20:1(11Z)/20:5(5Z,8Z,11Z,14Z,16E)-OH(18R)); PA(20:1(11Z)/20:5(5Z,8Z,11Z,14Z,17Z)); PA(20:1(11Z)/20:5(6E,8Z,11Z,14Z,17Z)-OH(5)); PA(20:1(11Z)/20:5(7Z,9Z,11E,13E,17Z)-3OH(5,6,15)); PA(20:1(11Z)/22:0); PA(20:1(11Z)/22:1(13Z)); PA(20:1(11Z)/22:2(13Z,16Z)); PA(20:1(11Z)/22:4(7Z,10Z,13Z,16Z)); PA(20:1(11Z)/22:5(4Z,7Z,10Z,13Z,16Z)); PA(20:1(11Z)/22:5(4Z,7Z,10Z,13Z,19Z)-O(16,17)); PA(20:1(11Z)/22:5(7Z,10Z,13Z,16Z,19Z)); PA(20:1(11Z)/22:6(4Z,7Z,10Z,12E,16Z,19Z)-OH(14)); PA(20:1(11Z)/22:6(4Z,7Z,10Z,13E,15E,19Z)-OH(17)); PA(20:1(11Z)/22:6(4Z,7Z,10Z,13Z,16Z,19Z)); PA(20:1(11Z)/22:6(4Z,7Z,11E,13Z,15E,19Z)-2OH(10S,17)); PA(20:1(11Z)/22:6(4Z,8Z,10Z,13Z,16Z,19Z)-OH(7)); PA(20:1(11Z)/22:6(5Z,7Z,10Z,13Z,16Z,19Z)-OH(4)); PA(20:1(11Z)/22:6(5Z,8E,10Z,13Z,15E,19Z)-2OH(7S, 17S)); PA(20:1(11Z)/24:0); PA(20:1(11Z)/24:1(15Z)); PA(20:1(11Z)/5-iso PGF2VI); PA(20:1(11Z)/6 keto-PGF1alpha); PA(20:1(11Z)/LTE4); PA(20:1(11Z)/PGD1); PA(20:1(11Z)/PGD2); PA(20:1(11Z)/PGE1); PA(20:1(11Z)/PGE2); PA(20:1(11Z)/PGF1alpha); PA(20:1(11Z)/PGF2alpha); PA(20:1(11Z)/PGJ2); PA(20:1(11Z)/TXB2); PA(20:2(11Z,14Z)/14:0); PA(20:2(11Z,14Z)/14:1(9Z)); PA(20:2(11Z,14Z)/15:0); PA(20:2(11Z,14Z)/16:0); PA(20:2(11Z,14Z)/16:1(9Z)); PA(20:2(11Z,14Z)/18:0); PA(20:2(11Z,14Z)/18:1(11Z)); PA(20:2(11Z,14Z)/18:1(12Z)-2OH(9,10)); PA(20:2(11Z,14Z)/18:1(12Z)-O(9S,10R)); PA(20:2(11Z,14Z)/18:1(9Z)); PA(20:2(11Z,14Z)/18:1(9Z)-O(12,13)); PA(20:2(11Z,14Z)/18:2(10E,12Z)+=O(9)); PA(20:2(11Z,14Z)/18:2(9Z,11E)+=O(13)); PA(20:2(11Z,14Z)/18:2(9Z,12Z)); PA(20:2(11Z,14Z)/18:3(10,12,15)-OH(9)); PA(20:2(11Z,14Z)/18:3(6Z,9Z,12Z)); PA(20:2(11Z,14Z)/18:3(9,11,15)-OH(13)); PA(20:2(11Z,14Z)/18:3(9Z,12Z,15Z)); PA(20:2(11Z,14Z)/18:4(6Z,9Z,12Z,15Z)); PA(20:2(11Z,14Z)/20:0); PA(20:2(11Z,14Z)/20:1(11Z)); PA(20:2(11Z,14Z)/20:2(11Z,14Z)); PA(20:2(11Z,14Z)/20:3(5Z,11Z,14Z)-O(8,9)); PA(20:2(11Z,14Z)/20:3(5Z,8Z,11Z)); PA(20:2(11Z,14Z)/20:3(5Z,8Z,11Z)-O(14R,15S)); PA(20:2(11Z,14Z)/20:3(5Z,8Z,14Z)-O(11S,12R)); PA(20:2(11Z,14Z)/20:3(6,8,11)-OH(5)); PA(20:2(11Z,14Z)/20:3(8Z,11Z,14Z)); PA(20:2(11Z,14Z)/20:3(8Z,11Z,14Z)-2OH(5,6)); PA(20:2(11Z,14Z)/20:3(8Z,11Z,14Z)-O(5,6)); PA(20:2(11Z,14Z)/20:4(5E,8Z,12Z,14Z)-OH(11R)); PA(20:2(11Z,14Z)/20:4(5Z,7E,11Z,14Z)-OH(9)); PA(20:2(11Z,14Z)/20:4(5Z,8Z,10E,14Z)-OH(12S)); PA(20:2(11Z,14Z)/20:4(5Z,8Z,11Z,13E)+=O(15)); PA(20:2(11Z,14Z)/20:4(5Z,8Z,11Z,13E)-OH(15S)); PA(20:2(11Z,14Z)/20:4(5Z,8Z,11Z,14Z)); PA(20:2(11Z,14Z)/20:4(5Z,8Z,11Z,14Z)-OH(16R)); PA(20:2(11Z,14Z)/20:4(5Z,8Z,11Z,14Z)-OH(17)); PA(20:2(11Z,14Z)/20:4(5Z,8Z,11Z,14Z)-OH(18R)); PA(20:2(11Z,14Z)/20:4(5Z,8Z,11Z,14Z)-OH(19S)); PA(20:2(11Z,14Z)/20:4(5Z,8Z,11Z,14Z)-OH(20)); PA(20:2(11Z,14Z)/20:4(6E,8Z,11Z,13E)-2OH(5S,15S)); PA(20:2(11Z,14Z)/20:4(6E,8Z,11Z,14Z)+=O(5)); PA(20:2(11Z,14Z)/20:4(6E,8Z,11Z,14Z)-OH(5S)); PA(20:2(11Z,14Z)/20:4(6Z,8E,10E,14Z)-2OH(5S,12R)); PA(20:2(11Z,14Z)/20:4(7E,9E,11Z,13E)-3OH(5S,6R,15S)); PA(20:2(11Z,14Z)/20:4(8Z,11Z,14Z,17Z)); PA(20:2(11Z,14Z)/20:4(8Z,11Z,14Z,17Z)-2OH(5S,6R)); PA(20:2(11Z,14Z)/20:5(5Z,8Z,10E,14Z,17Z)-OH(12)); PA(20:2(11Z,14Z)/20:5(5Z,8Z,11Z,14Z,16E)-OH(18)); PA(20:2(11Z,14Z)/20:5(5Z,8Z,11Z,14Z,16E)-OH(18R)); PA(20:2(11Z,14Z)/20:5(5Z,8Z,11Z,14Z,17Z)); PA(20:2(11Z,14Z)/20:5(6E,8Z,11Z,14Z,17Z)-OH(5)); PA(20:2(11Z,14Z)/20:5(7Z,9Z,11E,13E,17Z)-3OH(5,6,15)); PA(20:2(11Z,14Z)/22:0); PA(20:2(11Z,14Z)/22:1(13Z)); PA(20:2(11Z,14Z)/22:2(13Z,16Z)); PA(20:2(11Z,14Z)/22:4(7Z,10Z,13Z,16Z)); PA(20:2(11Z,14Z)/22:5(4Z,7Z,10Z,13Z,16Z)); PA(20:2(11Z,14Z)/22:5(4Z,7Z,10Z,13Z,19Z)-O(16,17)); PA(20:2(11Z,14Z)/22:5(7Z,10Z,13Z,16Z,19Z)); PA(20:2(11Z,14Z)/22:6(4Z,7Z,10Z,12E,16Z,19Z)-OH(14)); PA(20:2(11Z,14Z)/22:6(4Z,7Z,10Z,13E,15E,19Z)-OH(17)); PA(20:2(11Z,14Z)/22:6(4Z,7Z,10Z,13Z,16Z,19Z)); PA(20:2(11Z,14Z)/22:6(4Z,7Z,11E,13Z,15E,19Z)-2OH(10S,17)); PA(20:2(11Z,14Z)/22:6(4Z,8Z,10Z,13Z,16Z,19Z)-OH(7)); PA(20:2(11Z,14Z)/22:6(5Z,7Z,10Z,13Z,16Z,19Z)-OH(4)); PA(20:2(11Z,14Z)/22:6(5Z,8E,10Z,13Z,15E,19Z)-2OH(7S, 17S)); PA(20:2(11Z,14Z)/24:0); PA(20:2(11Z,14Z)/24:1(15Z)); PA(20:2(11Z,14Z)/5-iso PGF2VI); PA(20:2(11Z,14Z)/6 keto-PGF1alpha); PA(20:2(11Z,14Z)/LTE4); PA(20:2(11Z,14Z)/PGD1); PA(20:2(11Z,14Z)/PGD2); PA(20:2(11Z,14Z)/PGE1); PA(20:2(11Z,14Z)/PGE2); PA(20:2(11Z,14Z)/PGF1alpha); PA(20:2(11Z,14Z)/PGF2alpha); PA(20:2(11Z,14Z)/PGJ2); PA(20:2(11Z,14Z)/TXB2); PA(20:3(5Z,11Z,14Z)-O(8,9)/10:0)